One subsystem of SRR9222121.asm1 (Gibbons-Lab/2021_microbiome_course_data), a genome-scale metabolic model of an organism or community that the file does not name: 3 reactions and 3 genes.
The model file names no subsystems; reactions are grouped by the subsystem or pathway that their identifiers have in BiGG, VMH, KEGG or MetaCyc, so a group may be only a fragment of its pathway.

reaction | equation | compartment | EC | gene rule | PMID
Adenosine 5'-phosphosulfate reductase; | Adenosine 5'-phosphosulfate + Reduced thioredoxin → AMP + 2 H+ + Sulfite + Oxidized thioredoxin | cytosol | 1.8.4.10 | k141_1172_4 or k141_1248_210 or k141_139_10 | -
Metanesulfonate reductase  NADPH2 | Methanethiol + 3 H2O + 3 NADP+ ⇌ 4 H+ + Methanesulfonate + 3 NADPH | cytosol | 1.8.2.2 | - | -
PAPSSH | 2 H+ + Adenosine 3',5'-bisphosphate + Sulfate ⇌ H2O + 3'-Phosphoadenylyl sulfate | cytosol | 3.6.2.2 | - | -

Genes: k141_1172_4, k141_1248_210, k141_139_10

Subsystem: Sulfur metabolism